Path2Models BMID000000142386: Nitrotoluene degradation
Organism: Serratia sp. AS13
3 reactions and 2 genes.
The model assigns no subsystems; reactions are grouped by the KEGG pathway of their KEGG reaction, so a group may be only a fragment of its pathway. Arrows are two-way because the pipeline did not curate directions.

1. R08042, EC 1.-.-.-
   H2O + 2-hydroxylamino-4,6-dinitrotoluene + 2 NAD(+) ⇌ 2 H(+) + 2 NADH(2-) + 2,4,6-trinitrotoluene  (intracellular)
   Genes: SerAS13_2144 or SerAS13_3190

2. R08017, EC 1.-.-.-
   2 H(+) + 2 NADH(2-) + 2,4,6-trinitrotoluene ⇌ 4-hydroxylamino-2,6-dinitrotoluene + H2O + 2 NAD(+)  (intracellular)
   Genes: SerAS13_2144 or SerAS13_3190

3. R08014, EC 1.-.-.-, 1.7.1.-
   2 H(+) + 2,4,6-trinitrotoluene + 2 NADPH ⇌ 4-hydroxylamino-2,6-dinitrotoluene + H2O + 2 NADP(+)  (intracellular)
   Genes: SerAS13_2144 or SerAS13_3190